SRR9275361.asm1 (Gibbons-Lab/2021_microbiome_course_data): Nicotinate and nicotinamide metabolism
Organism: an organism or community that the file does not name
3 reactions and 2 genes.
The model file names no subsystems; reactions are grouped by the subsystem or pathway that their identifiers have in BiGG, VMH, KEGG or MetaCyc, so a group may be only a fragment of its pathway.

- L-Aspartate + NAD+ => 2 H+ + Iminoaspartate + NADH in the cytosol. L-aspartate oxidase (EC 1.4.1.21), encoded by k141_71_52. Rhea 42440, 42441; KEGG R07410; MetaNetX MNXR96089.
- L-Aspartate + NADP+ => 2 H+ + Iminoaspartate + NADPH in the cytosol. L-aspartate oxidase (EC 1.4.1.21), encoded by k141_71_52. Rhea 42444, 42445; KEGG R07407; MetaNetX MNXR96090.
- H+ + Nicotinate + 5-Phospho-alpha-D-ribose 1-diphosphate <=> Nicotinate D-ribonucleotide + Diphosphate in the cytosol. NAPRTase (rev) (EC 2.4.2.11), encoded by k141_75_103. Rhea 13393, 13394; MetaNetX MNXR101910.